One subsystem of MAG4 (Sahak212/metabolic_models), a genome-scale metabolic model of an organism or community that the file does not name: 52 reactions and 12 genes.

- H+ + NADH + (2E)-Dodecenoyl-[acp] -> NAD + Dodecanoyl-ACP in the cytosol. Dodecanoyl-[acyl-carrier protein]:malonyl-CoA C-acyltransferase(decarboxylating, oxoacyl- and enoyl-reducing) (EC 2.3.1.85, 2.3.1.86), encoded by contig_1_38760_37165 or contig_2_708252_709670 or contig_2_866264_867715 or contig_3_343705_345117 or contig_4_751444_749849 or contig_4_18265_17351.
- H+ + Dodecanoyl-ACP + Malonyl-acyl-carrierprotein- -> CO2 + 3-oxotetradecanoyl-acp + ACP in the cytosol. dodecanoyl-[acyl-carrier-protein]:malonyl-[acyl-carrier-protein] C-acyltransferase (decarboxylating) (EC 2.3.1.85, 2.3.1.86), encoded by contig_1_38760_37165 or contig_2_708252_709670 or contig_2_866264_867715 or contig_3_343705_345117 or contig_4_751444_749849 or contig_4_15291_14071 or contig_4_19267_18299.
- NADP + HMA <-> H+ + NADPH + 3-oxotetradecanoyl-acp in the cytosol. (3R)-3-Hydroxytetradecanoyl-[acyl-carrier-protein]:NADP+ oxidoreductase (EC 2.3.1.85, 2.3.1.86), encoded by contig_1_38760_37165 or contig_2_708252_709670 or contig_2_866264_867715 or contig_3_343705_345117 or contig_4_751444_749849 or contig_4_16378_15635.
- H2O + Dodecanoyl-ACP -> H+ + ACP + ddca in the cytosol. Dodecanoyl-[acyl-carrier-protein] hydrolase (EC 3.1.2.21), encoded by contig_2_277921_275834 or contig_4_418938_416581.
- (R)-3-Hydroxybutanoyl-[acyl-carrier protein] -> H2O + But-2-enoyl-[acyl-carrier protein] in the cytosol. (3R)-3-Hydroxybutanoyl-[acyl-carrier-protein] hydro-lyase (EC 4.2.1.59, 4.2.1.58, 4.2.1.60, 4.2.1.61), encoded by contig_4_1415080_1414658.
- H+ + NADH + But-2-enoyl-[acyl-carrier protein] -> NAD + Butyryl-ACP in the cytosol. Butyryl-[acyl-carrier protein]:malonyl-CoA C-acyltransferase(decarboxylating, oxoacyl- and enoyl-reducing) (EC 2.3.1.85, 2.3.1.86), encoded by contig_1_38760_37165 or contig_2_708252_709670 or contig_2_866264_867715 or contig_3_343705_345117 or contig_4_751444_749849 or contig_4_18265_17351.
- H+ + Butyryl-ACP + Malonyl-acyl-carrierprotein- -> CO2 + 3-Oxohexanoyl-[acp] + ACP in the cytosol. butyryl-[acyl-carrier protein]:malonyl-[acyl-carrier-protein] C-acyltransferase (decarboxylating) (EC 2.3.1.85, 2.3.1.86), encoded by contig_1_38760_37165 or contig_2_708252_709670 or contig_2_866264_867715 or contig_3_343705_345117 or contig_4_751444_749849 or contig_4_15291_14071 or contig_4_19267_18299.
- NADP + D-3-Hydroxyhexanoyl-[acp] <-> H+ + NADPH + 3-Oxohexanoyl-[acp] in the cytosol. (3R)-3-Hydroxyhexanoyl-[acyl-carrier-protein]:NADP+ oxidoreductase (EC 2.3.1.85, 2.3.1.86), encoded by contig_1_38760_37165 or contig_2_708252_709670 or contig_2_866264_867715 or contig_3_343705_345117 or contig_4_751444_749849 or contig_4_16378_15635.
- (R)-3-Hydroxyacyl-[acyl-carrier protein] <-> H2O + But-2-enoyl-[acyl-carrier protein] in the cytosol. 3-hydroxyacyl-[acyl-carrier-protein] dehydratase (n-C4:0) (EC 4.2.1.59, 4.2.1.58, 4.2.1.60, 4.2.1.61), encoded by contig_4_1415080_1414658.
- D-3-Hydroxyhexanoyl-[acp] <-> H2O + (2E)-Hexenoyl-[acp] in the cytosol. (3R)-3-Hydroxybutanoyl-[acyl-carrier-protein] hydro-lyase (EC 2.3.1.85, 2.3.1.86), encoded by contig_1_38760_37165 or contig_2_708252_709670 or contig_2_866264_867715 or contig_3_343705_345117 or contig_4_751444_749849 or contig_4_1415080_1414658.
- H+ + NADH + (2E)-Hexenoyl-[acp] -> NAD + Hexanoyl-ACP in the cytosol. Hexanoyl-[acyl-carrier protein]:malonyl-CoA C-acyltransferase(decarboxylating, oxoacyl- and enoyl-reducing) (EC 2.3.1.85, 2.3.1.86), encoded by contig_1_38760_37165 or contig_2_708252_709670 or contig_2_866264_867715 or contig_3_343705_345117 or contig_4_751444_749849 or contig_4_18265_17351.
- H+ + Hexanoyl-ACP + Malonyl-acyl-carrierprotein- -> CO2 + 3-oxooctanoyl-acp + ACP in the cytosol. hexanoyl-[acyl-carrier protein]:malonyl-[acyl-carrier-protein] C-acyltransferase (decarboxylating) (EC 2.3.1.85, 2.3.1.86), encoded by contig_1_38760_37165 or contig_2_708252_709670 or contig_2_866264_867715 or contig_3_343705_345117 or contig_4_751444_749849 or contig_4_15291_14071 or contig_4_19267_18299.
- NADP + (R)-3-Hydroxyoctanoyl-[acyl-carrier protein] <-> H+ + NADPH + 3-oxooctanoyl-acp in the cytosol. (3R)-3-Hydroxyoctanoyl-[acyl-carrier-protein]:NADP+ oxidoreductase (EC 2.3.1.85, 2.3.1.86), encoded by contig_1_38760_37165 or contig_2_708252_709670 or contig_2_866264_867715 or contig_3_343705_345117 or contig_4_751444_749849 or contig_4_16378_15635.
- R-3-hydroxypalmitoyl-acyl-carrierprotein- <-> H2O + (2E)-Hexadecenoyl-[acp] in the cytosol. (3R)-3-Hydroxypalmitoyl-[acyl-carrier-protein] hydro-lyase (EC 2.3.1.85, 2.3.1.86), encoded by contig_1_38760_37165 or contig_2_708252_709670 or contig_2_866264_867715 or contig_3_343705_345117 or contig_4_751444_749849 or contig_4_1415080_1414658.
- H+ + NADH + (2E)-Hexadecenoyl-[acp] -> NAD + hexadecanoyl-acp in the cytosol. Hexadecanoyl-[acyl-carrier protein]:malonyl-CoA C-acyltransferase(decarboxylating, oxoacyl- and enoyl-reducing) (EC 2.3.1.85, 2.3.1.86), encoded by contig_1_38760_37165 or contig_2_708252_709670 or contig_2_866264_867715 or contig_3_343705_345117 or contig_4_751444_749849 or contig_4_18265_17351.
- H+ + NADH + (2E)-Hexadecenoyl-[acp] -> NAD + Palmitoyl-ACP in the cytosol. trans hexadecenoyl-[acp] reductase (EC 1.3.1.9), encoded by contig_4_18265_17351.
- (R)-3-Hydroxyoctanoyl-[acyl-carrier protein] -> H2O + (2E)-Octenoyl-[acp] in the cytosol. (3R)-3-Hydroxybutanoyl-[acyl-carrier-protein] hydro-lyase (EC 2.3.1.85, 2.3.1.86), encoded by contig_1_38760_37165 or contig_2_708252_709670 or contig_2_866264_867715 or contig_3_343705_345117 or contig_4_751444_749849 or contig_4_1415080_1414658.
- H+ + NADH + (2E)-Octenoyl-[acp] -> NAD + Octanoyl-ACP in the cytosol. Octanoyl-[acyl-carrier protein]:malonyl-CoA C-acyltransferase(decarboxylating, oxoacyl- and enoyl-reducing) (EC 2.3.1.85, 2.3.1.86), encoded by contig_1_38760_37165 or contig_2_708252_709670 or contig_2_866264_867715 or contig_3_343705_345117 or contig_4_751444_749849 or contig_4_18265_17351.
- H+ + Octanoyl-ACP + Malonyl-acyl-carrierprotein- -> CO2 + 3-oxodecanoyl-acp + ACP in the cytosol. Octanoyl-[acyl-carrier protein]:malonyl-[acyl-carrier-protein] C-acyltransferase (decarboxylating) (EC 2.3.1.85, 2.3.1.86), encoded by contig_1_38760_37165 or contig_2_708252_709670 or contig_2_866264_867715 or contig_3_343705_345117 or contig_4_751444_749849 or contig_4_15291_14071 or contig_4_19267_18299.
- H+ + NADPH + 3-oxodecanoyl-acp -> NADP + (R)-3-Hydroxydecanoyl-[acyl-carrier protein] in the cytosol. (3R)-3-Hydroxydecanoyl-[acyl-carrier-protein]:NADP+ oxidoreductase (EC 2.3.1.85, 2.3.1.86), encoded by contig_1_38760_37165 or contig_2_708252_709670 or contig_2_866264_867715 or contig_3_343705_345117 or contig_4_751444_749849 or contig_4_16378_15635.
- (R)-3-Hydroxydecanoyl-[acyl-carrier protein] <-> H2O + (2E)-Decenoyl-[acp] in the cytosol. (3R)-3-Hydroxybutanoyl-[acyl-carrier-protein] hydro-lyase (EC 2.3.1.85, 2.3.1.86), encoded by contig_1_38760_37165 or contig_2_708252_709670 or contig_2_866264_867715 or contig_3_343705_345117 or contig_4_751444_749849 or contig_4_1415080_1414658.
- H+ + NADH + (2E)-Decenoyl-[acp] -> NAD + Decanoyl-ACP in the cytosol. Decanoyl-[acyl-carrier protein]:malonyl-CoA C-acyltransferase(decarboxylating, oxoacyl- and enoyl-reducing) (EC 2.3.1.85, 2.3.1.86), encoded by contig_1_38760_37165 or contig_2_708252_709670 or contig_2_866264_867715 or contig_3_343705_345117 or contig_4_751444_749849 or contig_4_18265_17351.
- H+ + Decanoyl-ACP + Malonyl-acyl-carrierprotein- -> CO2 + 3-oxododecanoyl-acp + ACP in the cytosol. Decanoyl-[acyl-carrier protein]:malonyl-[acyl-carrier-protein] C-acyltransferase (decarboxylating) (EC 2.3.1.85, 2.3.1.86), encoded by contig_1_38760_37165 or contig_2_708252_709670 or contig_2_866264_867715 or contig_3_343705_345117 or contig_4_751444_749849 or contig_4_15291_14071 or contig_4_19267_18299.
- NADP + D-3-Hydroxydodecanoyl-[acp] <-> H+ + NADPH + 3-oxododecanoyl-acp in the cytosol. (3R)-3-Hydroxydodecanoyl-[acyl-carrier-protein]:NADP+ oxidoreductase (EC 2.3.1.85, 2.3.1.86), encoded by contig_1_38760_37165 or contig_2_708252_709670 or contig_2_866264_867715 or contig_3_343705_345117 or contig_4_751444_749849 or contig_4_16378_15635.
- H2O + Decanoyl-ACP -> H+ + ACP + Decanoate in the cytosol. fatty-acyl-ACP hydrolase (EC 3.1.2.14), no gene assigned.
- H2O + Octanoyl-ACP -> H+ + ACP + octanoate in the cytosol. fatty-acyl-ACP hydrolase (EC 3.1.2.14), no gene assigned.
- HMA <-> H2O + (2E)-Tetradecenoyl-[acp] in the cytosol. (3R)-3-Hydroxypalmitoyl-[acyl-carrier-protein] hydro-lyase (EC 2.3.1.85, 2.3.1.86), encoded by contig_1_38760_37165 or contig_2_708252_709670 or contig_2_866264_867715 or contig_3_343705_345117 or contig_4_751444_749849 or contig_4_1415080_1414658.
- H+ + NADH + (2E)-Tetradecenoyl-[acp] -> NAD + Myristoyl-ACP in the cytosol. Tetradecanoyl-[acyl-carrier protein]:malonyl-CoA C-acyltransferase(decarboxylating, oxoacyl- and enoyl-reducing) (EC 2.3.1.85, 2.3.1.86), encoded by contig_1_38760_37165 or contig_2_708252_709670 or contig_2_866264_867715 or contig_3_343705_345117 or contig_4_751444_749849 or contig_4_18265_17351.
- H+ + Myristoyl-ACP + Malonyl-acyl-carrierprotein- -> CO2 + 3-oxohexadecanoyl-acp + ACP in the cytosol. Tetradecanoyl-[acyl-carrier protein]:malonyl-[acyl-carrier-protein] C-acyltransferase (decarboxylating) (EC 2.3.1.85, 2.3.1.86), encoded by contig_1_38760_37165 or contig_2_708252_709670 or contig_2_866264_867715 or contig_3_343705_345117 or contig_4_751444_749849 or contig_4_15291_14071 or contig_4_19267_18299.
- NADP + R-3-hydroxypalmitoyl-acyl-carrierprotein- <-> H+ + NADPH + 3-oxohexadecanoyl-acp in the cytosol. (3R)-3-Hydroxypalmitoyl-[acyl-carrier-protein]:NADP+ oxidoreductase (EC 2.3.1.85, 2.3.1.86), encoded by contig_1_38760_37165 or contig_2_708252_709670 or contig_2_866264_867715 or contig_3_343705_345117 or contig_4_751444_749849 or contig_4_16378_15635.
- H2O + Myristoyl-ACP -> H+ + ACP + Myristic acid in the cytosol. fatty-acyl-ACP hydrolase (EC 3.1.2.14), no gene assigned.
- NADP + (R)-3-Hydroxybutanoyl-[acyl-carrier protein] <-> H+ + NADPH + Acetoacetyl-ACP in the cytosol. (3R)-3-Hydroxybutanoyl-[acyl-carrier protein]:NADP+ oxidoreductase (EC 2.3.1.85, 2.3.1.86), encoded by contig_1_38760_37165 or contig_2_708252_709670 or contig_2_866264_867715 or contig_3_343705_345117 or contig_4_751444_749849 or contig_4_16378_15635.
- H+ + Malonyl-acyl-carrierprotein- + Acetyl-ACP -> CO2 + Acetoacetyl-ACP + ACP in the cytosol. Acyl-[acyl-carrier-protein]:malonyl-[acyl-carrier-protein] C-acyltransferase (decarboxylating) (EC 2.3.1.85, 2.3.1.86), encoded by contig_1_38760_37165 or contig_2_708252_709670 or contig_2_866264_867715 or contig_3_343705_345117 or contig_4_751444_749849 or contig_4_15291_14071 or contig_4_19267_18299.
- H+ + NADH + trans-2,3-Dehydroacyl-[acyl-carrier protein] -> NAD + Acyl-[acyl-carrier protein] in the cytosol. acyl-[acyl-carrier-protein]:NAD+ oxidoreductase (EC 1.3.1.9), encoded by contig_4_18265_17351.
- R-3-hydroxypalmitoyl-acyl-carrierprotein- <-> H2O + 2-Hexadecenoyl-[acyl-carrier protein] in the cytosol. (3R)-3-Hydroxypalmitoyl-[acyl-carrier protein] hydro-lyase (EC 4.2.1.59, 4.2.1.58, 4.2.1.60, 4.2.1.61), encoded by contig_4_1415080_1414658.
- H+ + NADH + (2E)-Octadecenoyl-[acp] -> NAD + Stearoyl-[acyl-carrier protein] in the cytosol. rxn07579 (EC 1.3.1.9), encoded by contig_4_18265_17351.
- H2O + Stearoyl-[acyl-carrier protein] -> H+ + ACP + ocdca in the cytosol. RXN-9548 (EC 3.1.2.14), no gene assigned.
- H+ + NADPH + 3-oxo-cis-dodec-5-enoyl-[acyl-carrier protein] <-> NADP + (R)-3-hydroxy-cis-dodec-5-enoyl-[acyl-carrier protein] in the cytosol. 3-oxoacyl-[acyl-carrier-protein] reductase (n-C12:1) (EC 1.1.1.100), encoded by contig_4_16378_15635.
- (R)-3-hydroxy-cis-dodec-5-enoyl-[acyl-carrier protein] -> H2O + trans-3-cis-5-dodecenoyl-[acyl-carrier protein] in the cytosol. 3-hydroxyacyl-[acyl-carrier-protein] dehydratase (n-C12:1) (EC 4.2.1.59, 4.2.1.58, 4.2.1.60, 4.2.1.61), encoded by contig_4_1415080_1414658.
- H+ + NADH + trans-3-cis-5-dodecenoyl-[acyl-carrier protein] <-> NAD + cis-dodec-5-enoyl-[acyl-carrier protein] in the cytosol. enoyl-[acyl-carrier-protein] reductase (NADH) (n-C12:1) (EC 1.3.1.9), encoded by contig_4_18265_17351.
- H+ + NADPH + 3-oxo-cis-myristol-7-eoyl-[acyl-carrier protein] <-> NADP + (R)-3-hydroxy-cis-myristol-7-eoyl-[acyl-carrier protein] in the cytosol. 3-oxoacyl-[acyl-carrier-protein] reductase (n-C14:1) (EC 1.1.1.100), encoded by contig_4_16378_15635.
- (R)-3-hydroxy-cis-myristol-7-eoyl-[acyl-carrier protein] -> H2O + trans-3-cis-7-myristoleoyl-[acyl-carrier protein] in the cytosol. 3-hydroxyacyl-[acyl-carrier-protein] dehydratase (n-C14:1) (EC 4.2.1.59, 4.2.1.58, 4.2.1.60, 4.2.1.61), encoded by contig_4_1415080_1414658.
- H+ + NADH + trans-3-cis-7-myristoleoyl-[acyl-carrier protein] <-> NAD + Tetradecenoyl-ACP in the cytosol. enoyl-[acyl-carrier-protein] reductase (NADH) (n-C14:1) (EC 1.3.1.9), encoded by contig_4_18265_17351.
- H+ + NADPH + 3-oxo-cis-palm-9-eoyl-[acyl-carrier protein] <-> NADP + (R)-3-hydroxy-cis-palm-9-eoyl-[acyl-carrier protein] in the cytosol. 3-oxoacyl-[acyl-carrier-protein] reductase (n-C16:1) (EC 1.1.1.100), encoded by contig_4_16378_15635.
- (R)-3-hydroxy-cis-palm-9-eoyl-[acyl-carrier protein] -> H2O + trans-3-cis-9-palmitoleoyl-[acyl-carrier protein] in the cytosol. 3-hydroxyacyl-[acyl-carrier-protein] dehydratase (n-C16:1) (EC 4.2.1.59, 4.2.1.58, 4.2.1.60, 4.2.1.61), encoded by contig_4_1415080_1414658.
- H+ + NADH + trans-3-cis-9-palmitoleoyl-[acyl-carrier protein] <-> NAD + Hexadecenoyl-ACP in the cytosol. enoyl-[acyl-carrier-protein] reductase (NADH) (n-C16:1) (EC 1.3.1.9), encoded by contig_4_18265_17351.
- H+ + NADPH + 3-Oxooctadecanoyl-[acyl-carrier protein] <-> NADP + R-3-Hydroxyoctadecanoyl-acyl-carrierprotein- in the cytosol. 3-oxoacyl-[acyl-carrier-protein] reductase (n-C18:0) (EC 1.1.1.100), encoded by contig_4_16378_15635.
- R-3-Hydroxyoctadecanoyl-acyl-carrierprotein- -> H2O + trans-octadec-2-enoyl-[acyl-carrier protein] in the cytosol. 3-hydroxyacyl-[acyl-carrier-protein] dehydratase (n-C18:0) (EC 4.2.1.59, 4.2.1.58, 4.2.1.60, 4.2.1.61), encoded by contig_4_1415080_1414658.
- H+ + NADPH + 3-oxo-cis-vacc-11-enoyl-[acyl-carrier protein] <-> NADP + (R)-3-hydroxy-cis-vacc-11-enoyl-[acyl-carrier protein] in the cytosol. 3-oxoacyl-[acyl-carrier-protein] reductase (n-C18:1) (EC 1.1.1.100), encoded by contig_4_16378_15635.
- (R)-3-hydroxy-cis-vacc-11-enoyl-[acyl-carrier protein] -> H2O + trans-3-cis-11-vacceoyl-[acyl-carrier protein] in the cytosol. 3-hydroxyacyl-[acyl-carrier-protein] dehydratase (n-C18:1) (EC 4.2.1.59, 4.2.1.58, 4.2.1.60, 4.2.1.61), encoded by contig_4_1415080_1414658.
- H+ + NADH + trans-3-cis-11-vacceoyl-[acyl-carrier protein] <-> NAD + Octadecenoyl-ACP in the cytosol. enoyl-[acyl-carrier-protein] reductase (NADH) (n-C18:1) (EC 1.3.1.9), encoded by contig_4_18265_17351.
- H2O + Octadecanoyl-ACP -> H+ + ACP + ocdca in the cytosol. fatty-acyl-ACP hydrolase (EC 3.1.2.14), no gene assigned.

Subsystem: cis-vaccenate biosynthesis